Reactions with no subsystem in Paenibacillus polymyxa M1
Subsystem of Path2Models BMID000000142660, a genome-scale metabolic model of Paenibacillus polymyxa M1. It holds 21 reactions and 37 genes.

- H(+) + thioredoxin + trioxidosulfanidosulfate(1-) + O-acetyl-L-serine zwitterion <=> thioredoxin disulfide + acetate + L-cysteine zwitterion + HSO(3)(-) in the intracellular. O3-acetyl-L-serine:thiosulfate 2-amino-2-carboxyethyltransferase (reducing, L-cysteine-forming) (EC 2.5.1.47, 2.5.1.49, 4.2.99.8), encoded by PPM_0060 or PPM_0879 or PPM_2115 or PPM_0505.
- citrate <=> acetate + oxaloacetate in the intracellular. citrate oxaloacetate-lyase (forming acetate from the pro-S carboxymethyl group of citrate) (EC 4.1.3.6), encoded by PPM_1574.
- 2 H2O + formaldehyde <=> methanol + hydrogen peroxide in the intracellular. methanol:hydrogen-peroxide oxidoreductase (EC 1.11.1.21, 1.11.1.6, 1.11.1.7), encoded by PPM_2500.
- H2O + cystathionine <=> homocysteine zwitterion + NH4(+) + pyruvate in the intracellular. Cystathionine L-homocysteine-lyase (deaminating) (EC 4.4.1.8), encoded by PPM_1377 or PPM_2116.
- pyruvate + 2-Hydroxyethyl-ThPP <=> H(+) + 2-acetyllactate + Thiamine diphosphate in the intracellular. 2-Acetolactate pyruvate-lyase (carboxylating) (EC 2.2.1.6), encoded by PPM_0075 or PPM_1342 or PPM_1343 or PPM_2052.
- CoA + pyruvate + NAD(+) <=> NADH(2-) + CO(2) + acetyl-CoA(4-) in the intracellular. pyruvate:NAD+ 2-oxidoreductase (CoA-acetylating) (EC 1.2.1.-, 1.2.1.51, 1.2.4.1, 1.8.1.4, 2.3.1.12), encoded by PPM_0621 or PPM_2595 or PPM_2596 or PPM_2597 or PPM_2598 or PPM_2985 or PPM_2986 or PPM_3010 or PPM_3063.
- acetyl-CoA(4-) + Carboxybiotin-carboxyl-carrier protein <=> malonyl-CoA(5-) + Holo-[carboxylase] in the intracellular. Acetyl-CoA:carbon-dioxide ligase (ADP-forming) (EC 6.4.1.2), encoded by PPM_1562 or PPM_1563 or PPM_3036 or PPM_3037.
- ATP + bicarbonate + Holo-[carboxylase] <=> Carboxybiotin-carboxyl-carrier protein + ADP + phosphate in the intracellular. biotin-carboxyl-carrier-protein:carbon-dioxide ligase (ADP-forming) (EC 6.3.4.14), encoded by PPM_3036 or PPM_1562 or PPM_1563 or PPM_3037.
- H(+) + 3-methyl-2-oxobutanoate + Enzyme N6-(lipoyl)lysine <=> CO(2) + [Dihydrolipoyllysine-residue (2-methylpropanoyl)transferase] S-(2-methylpropanoyl)dihydrolipoyllysine in the intracellular. 3-methyl-2-oxobutanoate:[dihydrolipoyllysine-residue (2-methylpropanoyl)transferase] lipoyllysine 2-oxidoreductase (decarboxylating, acceptor-2-methylpropanoylating) (EC 1.2.4.4), encoded by PPM_3008 or PPM_3009.
- H(+) + (S)-3-methyl-2-oxovalerate + Enzyme N6-(lipoyl)lysine <=> CO(2) + [Dihydrolipoyllysine-residue (2-methylpropanoyl)transferase] S-(2-methylbutanoyl)dihydrolipoyllysine in the intracellular. (S)-3-Methyl-2-oxopentanoate:[dihydrolipoyllysine-residue (2-methylpropanoyl)transferase] lipoyllysine 2-oxidoreductase (decarboxylating, acceptor-2-methylpropanoylating) (EC 1.2.4.4), encoded by PPM_3008 or PPM_3009.
- H(+) + 4-methyl-2-oxopentanoate + Enzyme N6-(lipoyl)lysine <=> CO(2) + [Dihydrolipoyllysine-residue (2-methylpropanoyl)transferase] S-(3-methylbutanoyl)dihydrolipoyllysine in the intracellular. 4-methyl-2-oxopentanoate:[dihydrolipoyllysine-residue (2-methylpropanoyl)transferase] lipoyllysine 2-oxidoreductase (decarboxylating, acceptor-2-methylpropanoylating) (EC 1.2.4.4), encoded by PPM_3008 or PPM_3009.
- CoA + 2-oxoglutarate + NAD(+) <=> NADH(2-) + CO(2) + succinyl-CoA(5-) in the intracellular. 2-Oxoglutarate dehydrogenase complex (EC 1.2.1.52, 1.2.4.2, 1.8.1.4, 2.3.1.61), encoded by PPM_0621 or PPM_1321 or PPM_1322 or PPM_2595 or PPM_3010.
- 2 H(+) + 2-oxoglutarate + Enzyme N6-(lipoyl)lysine <=> CO(2) + [Dihydrolipoyllysine-residue succinyltransferase] S-succinyldihydrolipoyllysine in the intracellular. 2-oxoglutarate:[dihydrolipoyllysine-residue succinyltransferase]-lipoyllysine 2-oxidoreductase (decarboxylating, acceptor-succinylating) (EC 1.2.4.2), encoded by PPM_0621 or PPM_1321 or PPM_1322 or PPM_2595 or PPM_3010.
- H(+) + formate <=> CO(2) + H2 in the intracellular. R09094, encoded by PPM_2863.
- NAD(+) + (2R,3S)-3-isopropylmalate(2-) <=> NADH(2-) + CO(2) + 4-methyl-2-oxopentanoate in the intracellular. RXN-13158.c (EC 1.1.1.85), encoded by PPM_1346.
- 3 H(+) + 2 NADH(2-) + L-histidine zwitterion <=> L-histidinol(1+) + H2O + 2 NAD(+) in the intracellular. L-Histidinol:NAD+ oxidoreductase (EC 1.1.1.23), encoded by PPM_0152.
- isocitrate(3-) <=> citrate in the intracellular. citrate hydroxymutase (EC 4.2.1.3), encoded by PPM_0744.
- (2S)-2-isopropylmalate(2-) <=> (2R,3S)-3-isopropylmalate(2-) in the intracellular. 3-isopropylmalate dehydratase (EC 4.2.1.33), encoded by PPM_2861 or PPM_2860.
- glycine + L-tyrosine zwitterion + L-aspartate(1-) + L-lysinium(1+) + L-threonine zwitterion + L-isoleucine zwitterion + L-leucine zwitterion + L-valine zwitterion + L-argininium(1+) + L-asparagine zwitterion + glutamate(1-) + L-glutamine zwitterion + L-proline + L-histidine zwitterion + L-alanine zwitterion + L-serine + L-cysteine zwitterion + L-methionine zwitterion + L-phenylalanine + L-tryptophan zwitterion + AMP + GMP(3-) + CMP + UMP(2-) + dAMP + dGMP(2-) + dCMP(2-) + dTMP + glycogen + ATP => ADP + phosphate + biomass in the biomass. BIOMASS_REACTION, no gene assigned.
- 2-iminoacetate + C15815 + L-tyrosine zwitterion <=> 4-methyl-5-(2-phosphonatooxyethyl)thiazole(2-) in the intracellular. R07465, encoded by PPM_2605.
- 4-methyl-5-(2-phosphonatooxyethyl)thiazole(2-) <=> C15815 + 1-deoxy-D-xylulose 5-phosphate(2-) + L-tyrosine zwitterion in the intracellular. R07464, encoded by PPM_2605 or PPM_2869.